AGORA 1.03 Granulicatella adiacens ATCC 49175: Exchange/demand reaction
Organism: Granulicatella adiacens ATCC 49175
133 reactions and 112 genes.

1. Demand for ATP, Cytosolic (DM_atp_c_)
   ATP + H2O => ADP + H+ + phosphate  (cytosol)

2. DNA replication (dreplication)
   => DNA replication  (cytosol)
   Genes: g.2710.peg.1622 and unknown gene and g.2710.peg.1592 and g.2710.peg.909 and g.2710.peg.1074 and g.2710.peg.852 and g.2710.peg.1417 and g.2710.peg.950 and g.2710.peg.708 and g.2710.peg.242 and g.2710.peg.767 and g.2710.peg.811 and unknown gene and g.2710.peg.1138 and g.2710.peg.1721 and unknown gene and g.2710.peg.1109 and g.2710.peg.357 and g.2710.peg.790 and (g.2710.peg.1048 or g.2710.peg.865 or g.2710.peg.823) and g.2710.peg.741 and g.2710.peg.1297 and (g.2710.peg.1016 or g.2710.peg.951)

3. Protein biosynthesis (pbiosynthesis)
   => Protein biosynthesis  (cytosol)
   Genes: g.2710.peg.886 and g.2710.peg.837 and g.2710.peg.66 and g.2710.peg.1307 and g.2710.peg.581 and g.2710.peg.961 and g.2710.peg.662 and g.2710.peg.806 and g.2710.peg.502 and g.2710.peg.858 and g.2710.peg.531 and g.2710.peg.286 and g.2710.peg.672 and g.2710.peg.1249 and g.2710.peg.509 and g.2710.peg.209 and g.2710.peg.1189 and g.2710.peg.536 and g.2710.peg.1468 and g.2710.peg.120 and g.2710.peg.67 and g.2710.peg.382 and g.2710.peg.101 and g.2710.peg.924 and g.2710.peg.11 and g.2710.peg.1546 and g.2710.peg.876 and g.2710.peg.827 and g.2710.peg.442 and g.2710.peg.698 and unknown gene and g.2710.peg.250 and g.2710.peg.1732 and g.2710.peg.119 and g.2710.peg.638 and g.2710.peg.919 and g.2710.peg.1174 and (g.2710.peg.380 or g.2710.peg.1646) and g.2710.peg.646 and g.2710.peg.691 and g.2710.peg.1637 and g.2710.peg.32 and g.2710.peg.1654 and g.2710.peg.686 and g.2710.peg.546 and g.2710.peg.216 and g.2710.peg.779 and g.2710.peg.992 and g.2710.peg.739 and g.2710.peg.441 and g.2710.peg.1018 and g.2710.peg.718 and g.2710.peg.1054 and g.2710.peg.188 and g.2710.peg.808 and g.2710.peg.567 and g.2710.peg.118 and g.2710.peg.331 and g.2710.peg.1642 and g.2710.peg.965 and g.2710.peg.355 and g.2710.peg.0 and g.2710.peg.124 and (g.2710.peg.609 or g.2710.peg.1651) and g.2710.peg.452 and g.2710.peg.966 and g.2710.peg.598 and g.2710.peg.1778 and g.2710.peg.400 and g.2710.peg.602 and g.2710.peg.252 and g.2710.peg.1224 and g.2710.peg.1755 and g.2710.peg.901 and g.2710.peg.187 and g.2710.peg.1152 and g.2710.peg.589

4. RNA transcription (rtranscription)
   => RNA transcription  (cytosol)
   Genes: g.2710.peg.235 and g.2710.peg.765 and g.2710.peg.1579 and g.2710.peg.862 and g.2710.peg.123 and g.2710.peg.175 and unknown gene and g.2710.peg.1156 and g.2710.peg.1279 and g.2710.peg.1620 and g.2710.peg.1492 and g.2710.peg.1380 and unknown gene

Boundary reactions, cytosol, leaves the system: 5-Methylthio-D-ribose; L-homocysteine.

Boundary reactions, cytosol, both ways: 4,5-dihydroxy-2,3-pentanedione; Produced biomass; Peptidoglycan polymer (n-1 subunits).

Boundary reactions, extracellular space, both ways: 1,2-Diacyl-sn-glycerol (dioctadecanoyl, n-C18:0); meso-2,6-Diaminoheptanedioate; 2-Dehydro-3-deoxy-D-gluconate; 2-Demethylmenaquinone 8; 2-Oxobutanoate; 3-methyl-2-oxopentanoate; 4-hydroxybenzoate; acetate; acetaldehyde; N-acetyl-D-glucosamine; Adenine; L-alanine; L-alanyl-L-aspartate; L-alanyl-L-glutamine; L-alanyl-L-glutamate; L-alanylglycine; L-alanyl-L-histidine; L-alanyl-L-leucine; L-alanyl-L-threonine; AMP; L-arabinose; Arbutin; L-argininium(1+); L-asparagine; L-aspartate(1-); calcium(2+); Cadmium; cellobiose; L-cysteinylglycine; Chloride; carbon dioxide; Co2+; cytosine; Cu2+; L-cysteine; Cytidine; 2-deoxyadenosine; Deoxycytidine; Deoxyguanosine; 2-deoxy-D-ribose; ethanol; Fe2+; Fe3+; Folate; Formate; D-Fructose; galactitol; D-Glucosamine; glycolaldehyde; D-glucose; L-glutamine; L-glutamate(1-); Glycine; Glycyl-L-asparagine; Glycyl-L-aspartate; Glycerol; Glycerol 3-phosphate; Gly-Cys; Glycyl-L-glutamine; Glycyl-L-glutamate; Glycylleucine; Glycyl-L-methionine; Glycylphenylalanine; Glycylproline; Glycyl-L-tyrosine; Guanine; proton; Water; Hg2+; L-histidine; L-isoleucine; potassium; (R)-lactate; (S)-lactate; L-leucine; L-lysinium(1+); Maltose; D-Mannose; D-Methionine; L-methionine; L-methionyl-L-alanine; L-methionine-R-sulfoxide; L-Methionine Sulfoxide; magnesium; Mn2+; D-Mannitol; Menaquinone 8; Sodium; Nicotinate; Ammonium; O2; Lead; L-phenylalanine; Protoheme; hydrogenphosphate; (R)-Pantothenate; propionate; L-proline; Putrescine; Pyridoxamine; Pyridoxal; Pyridoxine; Ubiquinone-8; D-ribose; Riboflavin; Salicin; D-glucitol; L-serine; Siroheme; sulfate; Spermidine; Succinate; Sucrose; Thiamin; L-threonine; Thymidine; Trehalose; L-tryptophan; L-tyrosine; uracil; Uridine; L-valine; Xanthine; Zinc.